B_producta (DriesClose/Validation-PaRMMoSaHN): putrescine degradation III
Organism: an organism or community that the file does not name
48 reactions and 5 genes.

1. 2,5-dioxopentanoate:NADP+ 5-oxidoreductase (rxn00196_c0), EC 1.2.1.3, 1.1.1.70
   H2O + NADP + 2,5-Dioxopentanoate <-> 2 H+ + 2-Oxoglutarate + NADPH  (cytosol)
   Genes: OCPOBL_10960 or OCPOBL_13455

2. Acetaldehyde:NAD+ oxidoreductase (rxn00506_c0), EC 1.2.1.3, 1.1.1.70
   H2O + NAD + Acetaldehyde -> 2 H+ + NADH + Acetate  (cytosol)
   Genes: OCPOBL_10960 or OCPOBL_13455

3. 4-acetamidobutanoate amidohydrolase (rxn01460_c0), EC 3.5.1.63
   Acetate + GABA <-> H2O + 4-Acetamidobutanoate  (cytosol)

4. N4-Acetylaminobutanal:NAD+ oxidoreductase (rxn03423_c0), EC 1.2.1.3, 1.1.1.70
   H2O + NAD + N4-Acetylaminobutanal <-> 2 H+ + NADH + 4-Acetamidobutanoate  (cytosol)
   Genes: OCPOBL_10960 or OCPOBL_13455

5. 5-Acetamidopentanoate amidohydrolase (rxn01632_c0), EC 3.5.1.63
   H2O + 5-Acetamidopentanoate <-> Acetate + 5-Aminopentanoate  (cytosol)

6. 3-aminopropanal:NAD+ oxidoreductase (rxn00653_c0), EC 1.2.1.3, 1.1.1.70
   2 H+ + NADH + beta-Alanine <-> H2O + NAD + 3-Aminopropanal  (cytosol)
   Genes: OCPOBL_10960 or OCPOBL_13455

7. acetyl-CoA:putrescine N-acetyltransferase (rxn00855_c0), EC 2.3.1.57
   Acetyl-CoA + Putrescine -> H+ + CoA + N-Acetylputrescine  (cytosol)
   Genes: OCPOBL_21605

8. N-Acetylputrescine:oxygen oxidoreductase(deaminating)(flavin-containing) (rxn02826_c0), EC 1.4.3.4, 1.4.3.9
   H2O + O2 + N-Acetylputrescine -> H2O2 + NH3 + N4-Acetylaminobutanal  (cytosol)
   Genes: OCPOBL_01345 or OCPOBL_01800

9. D-Glyceraldehyde:NAD+ oxidoreductase (rxn01286_c0), EC 1.2.1.3, 1.1.1.70
   H2O + NAD + D-Glyceraldehyde -> 2 H+ + NADH + Glycerate  (cytosol)
   Genes: OCPOBL_10960 or OCPOBL_13455

10. 4-Aminobutyraldehyde:NAD+ oxidoreductase (rxn01459_c0), EC 1.2.1.3, 1.1.1.70
   H2O + NADP + 4-Aminobutanal -> 2 H+ + NADPH + GABA  (cytosol)
   Genes: OCPOBL_10960 or OCPOBL_13455

11. Tryptamine:oxygen oxidoreductase(deaminating)(flavin-containing) (rxn01564_c0), EC 1.4.3.4, 1.4.3.9
   H2O + O2 + Tryptamine -> H2O2 + NH3 + Indoleacetaldehyde  (cytosol)
   Genes: OCPOBL_01345 or OCPOBL_01800

12. Indole-3-acetaldehyde:NAD+ oxidoreductase (rxn01937_c0), EC 1.2.1.3, 1.1.1.70
   H2O + NAD + Indoleacetaldehyde <-> 2 H+ + NADH + Indoleacetate  (cytosol)
   Genes: OCPOBL_10960 or OCPOBL_13455

13. Tyramine:oxygen oxidoreductase(deaminating)(flavin-containing) (rxn01715_c0), EC 1.4.3.4, 1.4.3.9
   H2O + O2 + Tyramine -> H2O2 + NH3 + 4-Hydroxyphenylacetaldehyde  (cytosol)
   Genes: OCPOBL_01345 or OCPOBL_01800

14. Aminoacetone:oxygen oxidoreductase(deaminating)(flavin-containing) (rxn01833_c0), EC 1.4.3.4, 1.4.3.9
   H2O + O2 + Aminoacetone -> H2O2 + NH3 + 2-Oxopropanal  (cytosol)
   Genes: OCPOBL_01345 or OCPOBL_01800

15. 4-[(1R)-2-Amino-1-hydroxyethyl]-1,2-benzenediol:oxygen oxidoreductase(deaminating)(flavin-containing) (rxn01836_c0), EC 1.4.3.4, 1.4.3.9
   H2O + O2 + Arterenol -> H2O2 + NH3 + 3,4-Dihydroxymandelaldehyde  (cytosol)
   Genes: OCPOBL_01345 or OCPOBL_01800

16. 3,4-Dihydroxymandelaldehyde:NAD+ oxidoreductase (rxn03335_c0), EC 1.2.1.3, 1.1.1.70
   H2O + NAD + 3,4-Dihydroxymandelaldehyde <-> 2 H+ + NADH + Dihydroxymandelic acid  (cytosol)
   Genes: OCPOBL_10960 or OCPOBL_13455

17. 4-aminobutanal:NAD+ 1-oxidoreductase (rxn01851_c0), EC 1.2.1.3, 1.1.1.70
   H2O + NAD + 4-Aminobutanal -> 2 H+ + NADH + GABA  (cytosol)
   Genes: OCPOBL_10960 or OCPOBL_13455

18. Phenethylamine:oxygen oxidoreductase (deaminating) (rxn01903_c0), EC 1.4.3.4, 1.4.3.9
   H2O + O2 + Phenethylamine -> H2O2 + NH3 + alpha-Tolualdehyde  (cytosol)
   Genes: OCPOBL_01345 or OCPOBL_01800

19. 5-Hydroxytryptamine:oxygen oxidoreductase(deaminating)(flavin-containing) (rxn02081_c0), EC 1.4.3.4, 1.4.3.9
   H2O + O2 + Serotonin -> H2O2 + NH3 + 5-Hydroxyindoleacetaldehyde  (cytosol)
   Genes: OCPOBL_01345 or OCPOBL_01800

20. 5-Hydroxyindoleacetaldehyde:NAD+ oxidoreductase (rxn03354_c0), EC 1.2.1.3, 1.1.1.70
   H2O + NAD + 5-Hydroxyindoleacetaldehyde <-> 2 H+ + NADH + 5-Hydroxyindoleacetate  (cytosol)
   Genes: OCPOBL_10960 or OCPOBL_13455

21. 4-[(1R)-1-Hydroxy-2-(methylamino)ethyl]-1,2-benzenediol:oxygen oxidoreductase(deaminating)(flavin-containing) (rxn02087_c0), EC 1.4.3.4, 1.4.3.9
   H2O + O2 + L-Adrenaline -> H2O2 + Methanamine + 3,4-Dihydroxymandelaldehyde  (cytosol)
   Genes: OCPOBL_01345 or OCPOBL_01800

22. 2-Propyn-1-al:NAD+ oxidoreductase (rxn02106_c0), EC 1.2.1.3, 1.1.1.70
   H2O + NAD + 2-Propyn-1-al <-> 2 H+ + NADH + Propynoate  (cytosol)
   Genes: OCPOBL_10960 or OCPOBL_13455

23. D-Glucuronolactone:NAD+ oxidoreductase (rxn02122_c0), EC 1.2.1.3, 1.1.1.70
   2 H2O + NAD + Glucurone -> 3 H+ + NADH + D-Glucarate  (cytosol)
   Genes: OCPOBL_10960 or OCPOBL_13455

24. 4-Trimethylammoniobutanal:NAD+ 1-oxidoreductase (rxn02350_c0), EC 1.2.1.3, 1.1.1.70
   H2O + NAD + 4-Trimethylammoniobutanal <-> 2 H+ + NADH + gamma-butyrobetaine  (cytosol)
   Genes: OCPOBL_10960 or OCPOBL_13455

25. (S)-Methylmalonate semialdehyde:NAD+ oxidoreductase (rxn02729_c0), EC 1.2.1.3, 1.1.1.70
   H2O + NAD + 3-Oxo-2-methylpropanoate <-> 2 H+ + NADH + Methylmalonate  (cytosol)
   Genes: OCPOBL_10960 or OCPOBL_13455

26. Imidazole acetaldehyde:NAD+ oxidoreductase (rxn02853_c0), EC 1.2.1.3, 1.1.1.70
   H2O + NAD + Imidazole acetaldehyde <-> 2 H+ + NADH + 4-Imidazoleacetate  (cytosol)
   Genes: OCPOBL_10960 or OCPOBL_13455

27. 4-(2-Aminoethyl)-1,2-benzenediol:oxygen oxidoreductase(deaminating)(flavin-containing) (rxn02993_c0), EC 1.4.3.4, 1.4.3.9
   H2O + O2 + Dopamine -> H2O2 + NH3 + Protocatechuatealdehyde  (cytosol)
   Genes: OCPOBL_01345 or OCPOBL_01800

28. 3,4-Dihydroxyphenylacetaldehyde:NAD+ oxidoreductase (rxn02364_c0), EC 1.2.1.3, 1.1.1.70
   H2O + NAD + Protocatechuatealdehyde <-> 2 H+ + NADH + Homoprotocatechuate  (cytosol)
   Genes: OCPOBL_10960 or OCPOBL_13455

29. 3alpha,7alpha-Dihydroxy-5beta-cholestan-26-al:NAD+ oxidoreductase (rxn03106_c0), EC 1.2.1.3, 1.1.1.70
   H2O + NAD + 3alpha,7alpha-Dihydroxy-5beta-cholestan-26-al <-> 2 H+ + NADH + 3alpha,7alpha-Dihydroxy-5beta-cholestanate  (cytosol)
   Genes: OCPOBL_10960 or OCPOBL_13455

30. N-Methylhistamine:oxygen oxidoreductase (deaminating) (copper-containing) (rxn03195_c0), EC 1.4.3.4, 1.4.3.9
   H2O + O2 + 3-Methylhistamine -> H2O2 + NH3 + Methylimidazoleacetaldehyde  (cytosol)
   Genes: OCPOBL_01345 or OCPOBL_01800

31. 3-Methoxytyramine:oxygen oxidoreductase (deaminating) (copper-containing) (rxn03342_c0), EC 1.4.3.4, 1.4.3.9
   H2O + O2 + 3-Methoxytyramine -> H2O2 + NH3 + 3-Methoxy-4-hydroxyphenylacetaldehyde  (cytosol)
   Genes: OCPOBL_01345 or OCPOBL_01800

32. L-Normetanephrine:oxygen oxidoreductase (deaminating) (copper-containing) (rxn03345_c0), EC 1.4.3.4, 1.4.3.9
   H2O + O2 + L-Normetanephrine -> H2O2 + NH3 + 3-Methoxy-4-hydroxyphenylglycolaldehyde  (cytosol)
   Genes: OCPOBL_01345 or OCPOBL_01800

33. 3-Methoxy-4-hydroxyphenylglycolaldehyde:NAD+ oxidoreductase (rxn03343_c0), EC 1.2.1.3, 1.1.1.70
   H2O + NAD + 3-Methoxy-4-hydroxyphenylglycolaldehyde <-> 2 H+ + NADH + Vanillylmandelic acid  (cytosol)
   Genes: OCPOBL_10960 or OCPOBL_13455

34. L-Metanephrine:oxygen oxidoreductase (deaminating) (flavin-containing) (rxn03346_c0), EC 1.4.3.4, 1.4.3.9
   H2O + O2 + L-Metanephrine -> H2O2 + Methanamine + 3-Methoxy-4-hydroxyphenylglycolaldehyde  (cytosol)
   Genes: OCPOBL_01345 or OCPOBL_01800

35. 3-Hydroxykynurenamine:oxygen oxidoreductase(deaminating)(flavin-containing) (rxn03358_c0), EC 1.4.3.4, 1.4.3.9
   O2 + 3-Hydroxykynurenamine -> H2O2 + NH3 + Quinoline-4,8-diol  (cytosol)
   Genes: OCPOBL_01345 or OCPOBL_01800

36. 5-Hydroxykynurenamine:oxygen oxidoreductase(deaminating)(flavin-containing) (rxn03359_c0), EC 1.4.3.4, 1.4.3.9
   O2 + 5-Hydroxykynurenamine -> H2O2 + NH3 + Quinoline-4,6-diol  (cytosol)
   Genes: OCPOBL_01345 or OCPOBL_01800

37. Chloroacetaldehyde:NAD+ oxidoreductase (rxn03598_c0), EC 1.2.1.3, 1.1.1.70
   H2O + NAD + 2-Chloroethanal <-> 2 H+ + NADH + Chloroacetic acid  (cytosol)
   Genes: OCPOBL_10960 or OCPOBL_13455

38. Aldehyde:NAD+ oxidoreductase (rxn04234_c0), EC 1.2.1.3, 1.1.1.70
   H2O + NAD + Perillaldehyde <-> 2 H+ + NADH + Perillic acid  (cytosol)
   Genes: OCPOBL_10960 or OCPOBL_13455

39. Spermidine acetyltransferase (rxn09264_c0), EC 2.3.1.57
   Acetyl-CoA + Spermidine -> H+ + CoA + N1-Acetylspermidine  (cytosol)
   Genes: OCPOBL_21605

40. Spermidine acetyltransferase (N8) (rxn09265_c0), EC 2.3.1.57
   Acetyl-CoA + Spermidine -> H+ + CoA + N8-Acetylspermidine  (cytosol)
   Genes: OCPOBL_21605

41. diamine transaminase (rxn09880_c0), EC 2.3.1.57
   Acetyl-CoA + Spermine -> H+ + CoA + N1-Acetylspermine  (cytosol)
   Genes: OCPOBL_21605

42. Spermidine acetyltransferase (spermine) (rxn09949_c0), EC 2.3.1.57
   2 Acetyl-CoA + Spermine -> 2 H+ + 2 CoA + N1,N12-Diacetylspermine  (cytosol)
   Genes: OCPOBL_21605

43. 1-octanal dehydrogenase (NAD+) (rxn09975_c0), EC 1.2.1.3, 1.1.1.70
   H2O + NAD + octanal <-> 2 H+ + NADH + octanoate  (cytosol)
   Genes: OCPOBL_10960 or OCPOBL_13455

44. fatty aldehyde dehydrogenase (rxn19124_c0), EC 1.2.1.3, 1.1.1.70
   H2O + NAD + 1-Octanal <-> 2 H+ + NADH + octanoate  (cytosol)
   Genes: OCPOBL_10960 or OCPOBL_13455

45. didemethylcitalopram:oxygen oxidoreductase(deaminating)(flavin-containing) (rxn11875_c0), EC 1.4.3.4, 1.4.3.9
   H2O + O2 + Didemethylcitalopram -> H2O2 + NH3 + Citalopram aldehyde  (cytosol)
   Genes: OCPOBL_01345 or OCPOBL_01800

46. Citalopram:oxygen oxidoreductase(deaminating)(flavin-containing) (rxn12038_c0), EC 1.4.3.4, 1.4.3.9
   H2O + O2 + Citalopram -> H2O2 + (CH3)2NH + Citalopram aldehyde  (cytosol)
   Genes: OCPOBL_01345 or OCPOBL_01800

47. Demethylcitalopram:oxygen oxidoreductase(deaminating)(flavin-containing) (rxn12039_c0), EC 1.4.3.4, 1.4.3.9
   H2O + O2 + Demethylcitalopram -> H2O2 + Methanamine + Citalopram aldehyde  (cytosol)
   Genes: OCPOBL_01345 or OCPOBL_01800

48. 3-Butyn-1-al:NAD+ oxidoreductase (rxn33160_c0), EC 1.2.1.3, 1.1.1.70
   H2O + NAD + 3-Butyn-1-al <-> 2 H+ + NADH + 3-Butynoate  (cytosol)
   Genes: OCPOBL_10960 or OCPOBL_13455